One subsystem of metaCyc (sthiele/pyasp), a genome-scale metabolic model of an organism or community that the file does not name: 4 reactions.
The model file names no subsystems; reactions are grouped by the subsystem or pathway that their identifiers have in BiGG, VMH, KEGG or MetaCyc, so a group may be only a fragment of its pathway.

1. RXN-621
   H+: H + dibenzothiophene: C12H8S + NADH: C21H27N7O14P2 + oxygen: O2 <=> dibenzothiophene-5-oxide: C12H8OS + NAD+: C21H26N7O14P2 + H2O: H2O  (CCO-CYTOSOL)

2. RXN-622
   H+: H + dibenzothiophene-5-oxide: C12H8OS + NADH: C21H27N7O14P2 + oxygen: O2 <=> dibenzothiophene-5,5-dioxide: C12H8O2S + NAD+: C21H26N7O14P2 + H2O: H2O  (CCO-CYTOSOL)

3. RXN-623
   H+: H + dibenzothiophene-5,5-dioxide: C12H8O2S + 2 NADH: C21H27N7O14P2 + oxygen: O2 <=> 2'-hydroxybiphenyl-2-sulfinate: C12H9O3S + 2 NAD+: C21H26N7O14P2 + H2O: H2O  (CCO-CYTOSOL)

4. 2'-hydroxybiphenyl-2-sulfinate sulfohydrolase
   2'-hydroxybiphenyl-2-sulfinate: C12H9O3S + H2O: H2O <=> H+: H + sulfite: O3S + 2-hydroxybiphenyl: C12H10O  (CCO-CYTOSOL)

Subsystem: dibenzothiophene desulfurization